Oribacterium_sp._P6A1_[OrispP6A1_FD]-draft (thh32/MiMiC2): (R)- and (S)-3-hydroxybutanoate biosynthesis (engineered)
Organism: Oribacterium sp. P6A1
19 reactions and 1 gene.

- NAD + (S)-3-Hydroxybutyryl-CoA <-> H+ + NADH + Acetoacetyl-CoA in the cytosol. (S)-3-Hydroxybutanoyl-CoA:NAD+ oxidoreductase (EC 1.1.1.35), encoded by scaffold00025_34129_35013. KEGG R01975; MetaNetX MNXR100541.
- NAD + (S)-3-Hydroxyhexadecanoyl-CoA <-> H+ + NADH + 3-Oxopalmitoyl-CoA in the cytosol. (S)-3-Hydroxyhexadecanoyl-CoA:NAD+ oxidoreductase (EC 1.1.1.35), encoded by scaffold00025_34129_35013. KEGG R04737; MetaNetX MNXR100548.
- NAD + (S)-3-Hydroxydodecanoyl-CoA <-> H+ + NADH + 3-Oxododecanoyl-CoA in the cytosol. (S)-3-Hydroxydodecanoyl-CoA:NAD+ oxidoreductase (EC 1.1.1.35), encoded by scaffold00025_34129_35013. KEGG R04741; MetaNetX MNXR100546.
- NAD + (S)-Hydroxydecanoyl-CoA <-> H+ + NADH + 3-Oxodecanoyl-CoA in the cytosol. (S)-Hydroxydecanoyl-CoA:NAD+ oxidoreductase (EC 1.1.1.35), encoded by scaffold00025_34129_35013. KEGG R04743; MetaNetX MNXR100545.
- NAD + (S)-Hydroxyoctanoyl-CoA <-> H+ + NADH + 3-Oxooctanoyl-CoA in the cytosol. (S)-Hydroxyoctanoyl-CoA:NAD+ oxidoreductase (EC 1.1.1.35), encoded by scaffold00025_34129_35013. KEGG R04745; MetaNetX MNXR100544.
- NAD + (S)-Hydroxyhexanoyl-CoA <-> H+ + NADH + 3-Oxohexanoyl-CoA in the cytosol. (S)-Hydroxyhexanoyl-CoA:NAD+ oxidoreductase (EC 1.1.1.35), encoded by scaffold00025_34129_35013. KEGG R04748; MetaNetX MNXR100543.
- NAD + 3alpha,7alpha,24-Trihydroxy-5beta-cholestanoyl-CoA <-> H+ + NADH + 3alpha,7alpha-Dihydroxy-5beta-24-oxocholestanoyl-CoA in the cytosol. 3alpha,7alpha,24-trihydroxy-5beta-cholestanoyl-CoA:NAD+ oxidoreductase (EC 1.1.1.35), encoded by scaffold00025_34129_35013. KEGG R04810; MetaNetX MNXR109134.
- NAD + 3alpha,7alpha,12alpha,24-Tetrahydroxy-5beta-cholestanoyl-CoA <-> H+ + NADH + 3alpha,7alpha,12alpha-Trihydroxy-5beta-24-oxocholestanoyl-CoA in the cytosol. 3alpha,7alpha,12alpha,24-tetrahydroxy-5beta-cholestanoyl-CoA:NAD+ oxidoreductase (EC 1.1.1.35), encoded by scaffold00025_34129_35013. KEGG R04812; MetaNetX MNXR109136.
- NAD + (24R,25R)-3alpha,7alpha,12alpha,24-Tetrahydroxy-5beta-cholestan-26- oyl-CoA <-> H+ + NADH + 3alpha,7alpha,12alpha-Trihydroxy-5beta-24-oxocholestanoyl-CoA in the cytosol. 3alpha,7alpha,12alpha,24-tetrahydroxy-5beta-cholestanoyl-CoA:NAD+ oxidoreductase (EC 1.1.1.35), encoded by scaffold00025_34129_35013.
- NAD + (Hydroxymethylphenyl)succinyl-CoA <-> H+ + NADH + Benzoylsuccinyl-CoA in the cytosol. (3S)-3-Hydroxyacyl-CoA:NAD+ oxidoreductase (EC 1.1.1.35), encoded by scaffold00025_34129_35013. KEGG R05575; MetaNetX MNXR109693.
- H+ + NADH + 3-Oxoadipyl-CoA -> NAD + (3S)-3-Hydroxyadipyl-CoA in the cytosol. (S)-3-hydroxyacyl-CoA:NAD+ oxidoreductase (EC 1.1.1.35), encoded by scaffold00025_34129_35013. KEGG R06941; MetaNetX MNXR100555.
- NAD + (S)-3-Hydroxyacyl-CoA <-> H+ + NADH + 3-Oxoacyl-CoA in the cytosol. (3S)-3-Hydroxyacyl-CoA:NAD+ oxidoreductase (EC 1.1.1.35), encoded by scaffold00025_34129_35013. KEGG R01778; MetaNetX MNXR100551.
- H+ + NADH + 3-Oxotetradecanoyl-CoA -> NAD + (S)-3-Hydroxytetradecanoyl-CoA in the cytosol. (S)-3-Hydroxytetradecanoyl-CoA:NAD+ oxidoreductase (EC 1.1.1.35), encoded by scaffold00025_34129_35013. KEGG R04739; MetaNetX MNXR100547.
- NAD + 3-Hydroxy-OPC8-CoA <-> H+ + NADH + 3-Oxo-OPC8-CoA in the cytosol. rxn07680 (EC 1.1.1.35), encoded by scaffold00025_34129_35013. KEGG R07890; MetaNetX MNXR111473.
- NAD + 3-Hydroxy-OPC6-CoA <-> H+ + NADH + 3-Oxo-OPC6-CoA in the cytosol. rxn07684 (EC 1.1.1.35), encoded by scaffold00025_34129_35013. KEGG R07894; MetaNetX MNXR111477.
- NAD + 3-Hydroxy-OPC4-CoA <-> H+ + NADH + 3-Oxo-OPC4-CoA in the cytosol. rxn07688 (EC 1.1.1.35), encoded by scaffold00025_34129_35013. KEGG R07898; MetaNetX MNXR111481.
- NAD + 3-Hydroxy-5-methylhex-4-enoyl-CoA <-> H+ + NADH + 5-Methyl-3-oxo-4-hexenoyl-CoA in the cytosol. 3-hydroxy-5-methylhex-4-enoyl-CoA:NAD+ oxidoreductase (EC 1.1.1.35), encoded by scaffold00025_34129_35013. KEGG R08094; MetaNetX MNXR111673.
- NAD + (S)-3-Hydroxyoctadecanoyl-CoA -> H+ + NADH + 3-Oxostearoyl-CoA in the cytosol. 3-hydroxyacyl-CoA dehydrogenase (3-oxooctadecanoyl-CoA) (EC 1.1.1.35), encoded by scaffold00025_34129_35013.
- NAD + (2R)-3-hydroxy-2-methylpropanoate <-> H+ + NADH + (2S)-2-methyl-3-oxopropanoate in the cytosol. 3-Hydroxy-2-methylpropanoate:NAD+ oxidoreductase (EC 1.1.1.35), encoded by scaffold00025_34129_35013.